Porphyrin and chlorophyll metabolism in Mesomycoplasma flocculare ATCC 27399
Subsystem of KBase model GCF_000815065.1, a genome-scale metabolic model of Mesomycoplasma flocculare ATCC 27399. It holds 16 reactions and 1 gene.
The model file names no subsystems; reactions are grouped by the subsystem or pathway that their identifiers have in BiGG, VMH, KEGG or MetaCyc, so a group may be only a fragment of its pathway.

1. L-Glutamate:tRNA(Glu) ligase (AMP-forming) (rxn06937_c0), EC 6.1.1.17, 6.1.1.24
   ATP + L-Glutamate + tRNA-Glu → PPi + AMP + H+ + L-Glutamyl-tRNA-Glu  (cytosol)
   Genes: MYF_RS02085

2. Nicotinate-nucleotide:dimethylbenzimidazole phospho-D-ribosyltransferase (rxn02897_c0), EC 2.4.2.21
   Nicotinate ribonucleotide + Dimethylbenzimidazole → H+ + Niacin + alpha-Ribazole 5'-phosphate  (cytosol)

3. alpha-ribazole 5-phosphate phosphatase (rxn03150_c0), EC 3.1.3.73
   H2O + alpha-Ribazole 5'-phosphate → Phosphate + alpha-Ribazole  (cytosol)

4. Adenosylcobalamin 5'-phosphate synthase (rxn03538_c0), EC 2.7.8.26
   alpha-Ribazole + Adenosylcobinamide-GDP → H+ + GMP + Calomide  (cytosol)

5. 5-aminolevulinate hydro-lyase (adding 5-aminolevulinate and cyclizing; porphobilinogen-forming) (rxn00029_c0), EC 4.2.1.24
   2 5-Aminolevulinate → 2 H2O + H+ + Porphobilinogen  (cytosol)

6. porphobilinogen:(4-[2-carboxyethyl]-3-[carboxymethyl]pyrrol-2-yl)methyltransferase (hydrolysing) (rxn00060_c0), EC 2.5.1.61, 4.3.1.8
   H2O + 4 Porphobilinogen → 4 NH3 + Hydroxymethylbilane  (cytosol)

7. Hydroxymethylbilane hydro-lyase(cyclizing) (rxn02264_c0), EC 4.2.1.75
   Hydroxymethylbilane → H2O + UroporphyrinogenIII  (cytosol)

8. Uroporphyrinogen-III carboxy-lyase (rxn02288_c0), EC 4.1.1.37
   4 H+ + UroporphyrinogenIII → 4 CO2 + CoproporphyrinogenIII  (cytosol)

9. S-Adenosyl-L-methionine:uroporphyrin-III C-methyltransferase (rxn02287_c0), EC 2.1.1.107
   2 S-Adenosyl-L-methionine + UroporphyrinogenIII → 2 S-Adenosyl-homocysteine + H+ + Precorrin 2  (cytosol)

10. S-Adenosyl-L-methionine:uroporphyrin-III C-methyltransferase (rxn02774_c0), EC 1.3.1.76
   NAD + Precorrin 2 → NADH + 2 H+ + Sirohydrochlorin  (cytosol)

11. S-Adenosyl-L-methionine:uroporphyrin-III C-methyltransferase (rxn02056_c0), EC 4.99.1.4
   Sirohydrochlorin + Fe2+ → 2 H+ + Siroheme  (cytosol)

12. ATP:cobinamide Cobeta-adenosyltransferase (rxn05029_c0), EC 2.5.1.17
   ATP + H+ + Cobinamide → Triphosphate + Adenosyl cobinamide  (cytosol)

13. Adenosyl cobinamide kinase (rxn03536_c0), EC 2.7.1.156
   ATP + Adenosyl cobinamide → ADP + H+ + Adenosyl cobinamide phosphate  (cytosol)

14. Adenosyl cobinamide phosphate guanyltransferase (rxn03537_c0), EC 2.7.7.62
   GTP + Adenosyl cobinamide phosphate → PPi + H+ + Adenosylcobinamide-GDP  (cytosol)

15. Fe(II):oxygen oxidoreductase (rxn00056_c0), EC 1.16.3.1
   2 H2O + 4 fe3 → O2 + 4 H+ + 4 Fe2+  (cytosol)

16. protoheme ferro-lyase (protoporphyrin-forming) (rxn00224_c0), EC 4.99.1.1
   Protoporphyrin + Fe2+ → Heme + 2 H+  (cytosol)